MetaCyc:polyisoprenoid biosynthesis in an organism or community that the file does not name
Subsystem of Model Exported from COBRA Toolbox (emilpaulitz/PCM), a genome-scale metabolic model of an organism or community that the file does not name. It holds 4 reactions and 5 genes.

reaction | equation | compartment | EC | gene rule | PMID
FPPS_h_EXP_1: (2E,6E)-farnesyl diphosphate synthase | [PR0101] Isopentenyl_diphosphate + Geranyl_diphosphate + 18.3175 prot_G00768 => Diphosphate, Pyrophosphate + [PR010301] trans_trans-Farnesyl_diphosphate | chloroplast | 2.5.1.10 | ATTaz_0_3G23740 | -
FPPS_h_EXP_2: (2E,6E)-farnesyl diphosphate synthase | [PR0101] Isopentenyl_diphosphate + Geranyl_diphosphate + 18.3203 prot_G00697 => Diphosphate, Pyrophosphate + [PR010301] trans_trans-Farnesyl_diphosphate | chloroplast | 2.5.1.10 | ATTaz_0_3G23770 | -
FPPS_h_EXP_3: (2E,6E)-farnesyl diphosphate synthase | [PR0101] Isopentenyl_diphosphate + Geranyl_diphosphate + 18.1859 prot_G00769 => Diphosphate, Pyrophosphate + [PR010301] trans_trans-Farnesyl_diphosphate | chloroplast | 2.5.1.10 | ATTaz_0_3G38320 | -
FPPS_h_EXP_4: (2E,6E)-farnesyl diphosphate synthase | [PR0101] Isopentenyl_diphosphate + Geranyl_diphosphate + 18.9711 prot_G00952 + 16.606 prot_G01197 => Diphosphate, Pyrophosphate + [PR010301] trans_trans-Farnesyl_diphosphate | chloroplast | 2.5.1.10 | ATTaz_0_4G43860 and ATTaz_0_4G45490 | -